One subsystem of AGORA2 Staphylococcus aureus subsp aureus CGS01, a genome-scale metabolic model of Staphylococcus aureus subsp aureus CGS01, version 2.01: 7 reactions and 9 genes.

reaction | equation | compartment | EC | gene rule | PMID
Formate Dehydrogenase | Formate + Nicotinamide adenine dinucleotide -> Carbon dioxide + Nicotinamide adenine dinucleotide - reduced | cytosol | 1.2.1.2 | CGSSA01_RS18630 or CGSSA01_RS18180 or CGSSA01_RS18780 | -
Glycoaldehyde:CO2 ligase | Carbon dioxide + glycolaldehyde -> proton + 3-hydroxypyruvate | cytosol | 4.1.1.40 | - | -
glu-L[c]:ferredoxin oxidoreductase (transaminating) | Oxidized ferredoxin + 2 L-glutamate <-> 2-Oxoglutarate + Reduced ferredoxin + L-glutamine | cytosol | 1.4.7.1 | 543539.3.2244_5.peg | -
Glyoxylate Oxidase | glyoxylate + Water + Nicotinamide adenine dinucleotide -> 2 proton + Nicotinamide adenine dinucleotide - reduced + oxalate(2-) | cytosol | - | CGSSA01_RS27940 or CGSSA01_RS24460 | -
Glycolate dehydrogenase (NAD) | glyoxylate + proton + Nicotinamide adenine dinucleotide - reduced -> glycolate + Nicotinamide adenine dinucleotide | cytosol | 1.1.1.26 | (CGSSA01_RS23050 or CGSSA01_RS18655) and (CGSSA01_RS18655 or CGSSA01_RS23050) | -
Glycolate Dehydrogenase (NADP) | glyoxylate + proton + Nicotinamide adenine dinucleotide phosphate - reduced -> glycolate + Nicotinamide adenine dinucleotide phosphate | cytosol | 1.1.1.79 | (CGSSA01_RS18655 or CGSSA01_RS23050) and (CGSSA01_RS23050 or CGSSA01_RS18655) | -
Phosphoglycolate Phosphatase | 2-phosphonatoglycolate(3-) + Water -> glycolate + hydrogenphosphate | cytosol | 3.1.3.18 | CGSSA01_RS18570 | -

Genes: CGSSA01_RS18630, CGSSA01_RS18180, CGSSA01_RS18780, 543539.3.2244_5.peg, CGSSA01_RS27940, CGSSA01_RS24460, CGSSA01_RS23050, CGSSA01_RS18655, CGSSA01_RS18570

Subsystem: Glyoxylate and dicarboxylate metabolism